One subsystem of Lactobacillus kunkeei strain FF30-6 (Tjmoutinho/Lactobacillus), a genome-scale metabolic model of Apilactobacillus kunkeei: 3 reactions and 1 gene.
The model file names no subsystems; reactions are grouped by the subsystem or pathway that their identifiers have in BiGG, VMH, KEGG or MetaCyc, so a group may be only a fragment of its pathway.

1. rxn07875, EC 1.2.1.-, 1.2.1.86
   H2O + NAD + Geranial <-> NADH + 2 H+ + Geranic acid  (cytosol)
   Genes: 148814_._25_._peg_._1129

2. rxn07876, EC 1.2.1.-
   H2O + NAD + (R)-(+)-Citronellal <-> NADH + 2 H+ + Citronellate  (cytosol)
   Genes: 148814_._25_._peg_._1129

3. rxn07885, EC 1.2.1.-
   H2O + NAD + (S)-(-)-Citronellal <-> NADH + 2 H+ + Citronellate  (cytosol)
   Genes: 148814_._25_._peg_._1129

Subsystem: Geraniol degradation